ecModel_batch (SysBioChalmers/workshops): Inositol phosphate metabolism (part 2 of 3)
Organism: Saccharomyces cerevisiae S288C
371 reactions and 22 genes.

- H2O [Golgi membrane] + 1-phosphatidyl-1D-myo-inositol 4-phosphate (1-16:1, 2-18:1) [Golgi membrane] + 3.3347e-07 prot_P32368 [cytoplasm] → phosphate [Golgi membrane] + 1-phosphatidyl-1D-myo-inositol (1-16:1, 2-18:1) [Golgi membrane]. PI 4-P phosphatase (1-16:1, 2-18:1), Golgi membrane (No1), encoded by SAC1.
- H2O [Golgi membrane] + 1-phosphatidyl-1D-myo-inositol 3-phosphate (1-18:0, 2-18:1) [Golgi membrane] + 3.3347e-07 prot_P32368 [cytoplasm] → phosphate [Golgi membrane] + 1-phosphatidyl-1D-myo-inositol (1-18:0, 2-18:1) [Golgi membrane]. PI 3-P phosphatase (1-18:0, 2-18:1), Golgi membrane (No1), encoded by SAC1.
- ATP [Golgi membrane] + 1-phosphatidyl-1D-myo-inositol (1-18:0, 2-18:1) [Golgi membrane] + 0.00010028 prot_P39104 [cytoplasm] + 0.00010028 prot_Q06389 [cytoplasm] → H+ [Golgi membrane] + ADP [Golgi membrane] + 1-phosphatidyl-1D-myo-inositol 4-phosphate (1-18:0, 2-18:1) [Golgi membrane]. phosphatidylinositol 4-kinase (1-18:0, 2-18:1), Golgi membrane (No1), encoded by FRQ1 and PIK1.
- H2O [Golgi membrane] + 1-phosphatidyl-1D-myo-inositol 4-phosphate (1-18:0, 2-18:1) [Golgi membrane] + 3.3347e-07 prot_P32368 [cytoplasm] → phosphate [Golgi membrane] + 1-phosphatidyl-1D-myo-inositol (1-18:0, 2-18:1) [Golgi membrane]. PI 4-P phosphatase (1-18:0, 2-18:1), Golgi membrane (No1), encoded by SAC1.
- H2O [Golgi membrane] + 1-phosphatidyl-1D-myo-inositol 3-phosphate (1-18:1, 2-18:1) [Golgi membrane] + 3.3347e-07 prot_P32368 [cytoplasm] → phosphate [Golgi membrane] + 1-phosphatidyl-1D-myo-inositol (1-18:1, 2-18:1) [Golgi membrane]. PI 3-P phosphatase (1-18:1, 2-18:1), Golgi membrane (No1), encoded by SAC1.
- ATP [Golgi membrane] + 1-phosphatidyl-1D-myo-inositol (1-18:1, 2-18:1) [Golgi membrane] + 0.00010028 prot_P39104 [cytoplasm] + 0.00010028 prot_Q06389 [cytoplasm] → H+ [Golgi membrane] + ADP [Golgi membrane] + 1-phosphatidyl-1D-myo-inositol 4-phosphate (1-18:1, 2-18:1) [Golgi membrane]. phosphatidylinositol 4-kinase (1-18:1, 2-18:1), Golgi membrane (No1), encoded by FRQ1 and PIK1.
- H2O [Golgi membrane] + 1-phosphatidyl-1D-myo-inositol 4-phosphate (1-18:1, 2-18:1) [Golgi membrane] + 3.3347e-07 prot_P32368 [cytoplasm] → phosphate [Golgi membrane] + 1-phosphatidyl-1D-myo-inositol (1-18:1, 2-18:1) [Golgi membrane]. PI 4-P phosphatase (1-18:1, 2-18:1), Golgi membrane (No1), encoded by SAC1.
- H2O + 1-phosphatidyl-1D-myo-inositol 3,5-bisphosphate (1-16:0, 2-16:1) → pmet_r_3176 in the cell envelope. PI 3,5-P2 phosphatase (1-16:0, 2-16:1), cell envelope (arm), encoded by INP52 or INP53.
- 2.5253e-05 prot_P50942 [cytoplasm] + pmet_r_3176 [cell envelope] → 1-phosphatidyl-1D-myo-inositol 3-phosphate (1-16:0, 2-16:1) [cell envelope] + phosphate [cell envelope]. PI 3,5-P2 phosphatase (1-16:0, 2-16:1), cell envelope (No1), encoded by INP52.
- H2O + 1-phosphatidyl-1D-myo-inositol 3-phosphate (1-16:0, 2-16:1) → pmet_r_3112 in the cell envelope. PI 3-P phosphatase (1-16:0, 2-16:1), cell envelope (arm), encoded by INP52 or INP53.
- pmet_r_3112 [cell envelope] + 2.5253e-05 prot_P50942 [cytoplasm] → 1-phosphatidyl-1D-myo-inositol (1-16:0, 2-16:1) [cell envelope] + phosphate [cell envelope]. PI 3-P phosphatase (1-16:0, 2-16:1), cell envelope (No1), encoded by INP52.
- ATP + 1-phosphatidyl-1D-myo-inositol (1-16:0, 2-16:1) → pmet_r_2820 in the cell envelope. phosphatidylinositol 4-kinase (1-16:0, 2-16:1), cell envelope (arm), encoded by LSB6 or STT4.
- pmet_r_2820 [cell envelope] + 0.00010028 prot_P42951 [cytoplasm] → H+ [cell envelope] + ADP [cell envelope] + 1-phosphatidyl-1D-myo-inositol 4-phosphate (1-16:0, 2-16:1) [cell envelope]. phosphatidylinositol 4-kinase (1-16:0, 2-16:1), cell envelope (No1), encoded by LSB6.
- ATP [cell envelope] + 1-phosphatidyl-1D-myo-inositol 4-phosphate (1-16:0, 2-16:1) [cell envelope] + 0.00015525 prot_P38994 [cytoplasm] → H+ [cell envelope] + ADP [cell envelope] + 1-phosphatidyl-1D-myo-inositol 4,5-bisphosphate (1-16:0, 2-16:1) [cell envelope]. PI 4-P 5-kinase (1-16:0, 2-16:1), cell envelope (No1), encoded by MSS4.
- 1-phosphatidyl-1D-myo-inositol 4,5-bisphosphate (1-16:0, 2-16:1) + H2O → pmet_r_3192 in the cell envelope. PI 4,5-P2 phosphatase (1-16:0, 2-16:1), cell envelope (arm), encoded by INP51 or INP52 or INP53.
- pmet_r_3192 [cell envelope] + 2.5253e-05 prot_P40559 [cytoplasm] → 1-phosphatidyl-1D-myo-inositol 4-phosphate (1-16:0, 2-16:1) [cell envelope] + phosphate [cell envelope]. PI 4,5-P2 phosphatase (1-16:0, 2-16:1), cell envelope (No1), encoded by INP51.
- 1-phosphatidyl-1D-myo-inositol 4-phosphate (1-16:0, 2-16:1) + H2O → pmet_r_3144 in the cell envelope. PI 4-P phosphatase (1-16:0, 2-16:1), cell envelope (arm), encoded by INP52 or INP53.
- 2.5253e-05 prot_P50942 [cytoplasm] + pmet_r_3144 [cell envelope] → 1-phosphatidyl-1D-myo-inositol (1-16:0, 2-16:1) [cell envelope] + phosphate [cell envelope]. PI 4-P phosphatase (1-16:0, 2-16:1), cell envelope (No1), encoded by INP52.
- 2.5253e-05 prot_Q12271 [cytoplasm] + pmet_r_3144 [cell envelope] → 1-phosphatidyl-1D-myo-inositol (1-16:0, 2-16:1) [cell envelope] + phosphate [cell envelope]. PI 4-P phosphatase (1-16:0, 2-16:1), cell envelope (No2), encoded by INP53.
- 2.5253e-05 prot_P50942 [cytoplasm] + pmet_r_3192 [cell envelope] → 1-phosphatidyl-1D-myo-inositol 4-phosphate (1-16:0, 2-16:1) [cell envelope] + phosphate [cell envelope]. PI 4,5-P2 phosphatase (1-16:0, 2-16:1), cell envelope (No2), encoded by INP52.
- 2.5253e-05 prot_Q12271 [cytoplasm] + pmet_r_3192 [cell envelope] → 1-phosphatidyl-1D-myo-inositol 4-phosphate (1-16:0, 2-16:1) [cell envelope] + phosphate [cell envelope]. PI 4,5-P2 phosphatase (1-16:0, 2-16:1), cell envelope (No3), encoded by INP53.
- pmet_r_2820 [cell envelope] + 0.00010028 prot_P37297 [cytoplasm] → H+ [cell envelope] + ADP [cell envelope] + 1-phosphatidyl-1D-myo-inositol 4-phosphate (1-16:0, 2-16:1) [cell envelope]. phosphatidylinositol 4-kinase (1-16:0, 2-16:1), cell envelope (No2), encoded by STT4.
- pmet_r_3112 [cell envelope] + 2.5253e-05 prot_Q12271 [cytoplasm] → 1-phosphatidyl-1D-myo-inositol (1-16:0, 2-16:1) [cell envelope] + phosphate [cell envelope]. PI 3-P phosphatase (1-16:0, 2-16:1), cell envelope (No2), encoded by INP53.
- 2.5253e-05 prot_Q12271 [cytoplasm] + pmet_r_3176 [cell envelope] → 1-phosphatidyl-1D-myo-inositol 3-phosphate (1-16:0, 2-16:1) [cell envelope] + phosphate [cell envelope]. PI 3,5-P2 phosphatase (1-16:0, 2-16:1), cell envelope (No2), encoded by INP53.
- H2O + 1-phosphatidyl-1D-myo-inositol 3,5-bisphosphate (1-16:1, 2-16:1) → pmet_r_3177 in the cell envelope. PI 3,5-P2 phosphatase (1-16:1, 2-16:1), cell envelope (arm), encoded by INP52 or INP53.
- 2.5253e-05 prot_P50942 [cytoplasm] + pmet_r_3177 [cell envelope] → phosphate [cell envelope] + 1-phosphatidyl-1D-myo-inositol 3-phosphate (1-16:1, 2-16:1) [cell envelope]. PI 3,5-P2 phosphatase (1-16:1, 2-16:1), cell envelope (No1), encoded by INP52.
- H2O + 1-phosphatidyl-1D-myo-inositol 3-phosphate (1-16:1, 2-16:1) → pmet_r_3113 in the cell envelope. PI 3-P phosphatase (1-16:1, 2-16:1), cell envelope (arm), encoded by INP52 or INP53.
- 2.5253e-05 prot_P50942 [cytoplasm] + pmet_r_3113 [cell envelope] → 1-phosphatidyl-1D-myo-inositol (1-16:1, 2-16:1) [cell envelope] + phosphate [cell envelope]. PI 3-P phosphatase (1-16:1, 2-16:1), cell envelope (No1), encoded by INP52.
- ATP + 1-phosphatidyl-1D-myo-inositol (1-16:1, 2-16:1) → pmet_r_2821 in the cell envelope. phosphatidylinositol 4-kinase (1-16:1, 2-16:1), cell envelope (arm), encoded by LSB6 or STT4.
- 0.00010028 prot_P42951 [cytoplasm] + pmet_r_2821 [cell envelope] → H+ [cell envelope] + ADP [cell envelope] + 1-phosphatidyl-1D-myo-inositol 4-phosphate (1-16:1, 2-16:1) [cell envelope]. phosphatidylinositol 4-kinase (1-16:1, 2-16:1), cell envelope (No1), encoded by LSB6.
- ATP [cell envelope] + 1-phosphatidyl-1D-myo-inositol 4-phosphate (1-16:1, 2-16:1) [cell envelope] + 0.00015525 prot_P38994 [cytoplasm] → H+ [cell envelope] + ADP [cell envelope] + 1-phosphatidyl-1D-myo-inositol 4,5-bisphosphate (1-16:1, 2-16:1) [cell envelope]. PI 4-P 5-kinase (1-16:1, 2-16:1), cell envelope (No1), encoded by MSS4.
- 1-phosphatidyl-1D-myo-inositol 4,5-bisphosphate (1-16:1, 2-16:1) + H2O → pmet_r_3193 in the cell envelope. PI 4,5-P2 phosphatase (1-16:1, 2-16:1), cell envelope (arm), encoded by INP51 or INP52 or INP53.
- 2.5253e-05 prot_P40559 [cytoplasm] + pmet_r_3193 [cell envelope] → 1-phosphatidyl-1D-myo-inositol 4-phosphate (1-16:1, 2-16:1) [cell envelope] + phosphate [cell envelope]. PI 4,5-P2 phosphatase (1-16:1, 2-16:1), cell envelope (No1), encoded by INP51.
- 1-phosphatidyl-1D-myo-inositol 4-phosphate (1-16:1, 2-16:1) + H2O → pmet_r_3145 in the cell envelope. PI 4-P phosphatase (1-16:1, 2-16:1), cell envelope (arm), encoded by INP52 or INP53.
- 2.5253e-05 prot_P50942 [cytoplasm] + pmet_r_3145 [cell envelope] → 1-phosphatidyl-1D-myo-inositol (1-16:1, 2-16:1) [cell envelope] + phosphate [cell envelope]. PI 4-P phosphatase (1-16:1, 2-16:1), cell envelope (No1), encoded by INP52.
- 2.5253e-05 prot_Q12271 [cytoplasm] + pmet_r_3145 [cell envelope] → 1-phosphatidyl-1D-myo-inositol (1-16:1, 2-16:1) [cell envelope] + phosphate [cell envelope]. PI 4-P phosphatase (1-16:1, 2-16:1), cell envelope (No2), encoded by INP53.
- 2.5253e-05 prot_P50942 [cytoplasm] + pmet_r_3193 [cell envelope] → 1-phosphatidyl-1D-myo-inositol 4-phosphate (1-16:1, 2-16:1) [cell envelope] + phosphate [cell envelope]. PI 4,5-P2 phosphatase (1-16:1, 2-16:1), cell envelope (No2), encoded by INP52.
- 2.5253e-05 prot_Q12271 [cytoplasm] + pmet_r_3193 [cell envelope] → 1-phosphatidyl-1D-myo-inositol 4-phosphate (1-16:1, 2-16:1) [cell envelope] + phosphate [cell envelope]. PI 4,5-P2 phosphatase (1-16:1, 2-16:1), cell envelope (No3), encoded by INP53.
- 0.00010028 prot_P37297 [cytoplasm] + pmet_r_2821 [cell envelope] → H+ [cell envelope] + ADP [cell envelope] + 1-phosphatidyl-1D-myo-inositol 4-phosphate (1-16:1, 2-16:1) [cell envelope]. phosphatidylinositol 4-kinase (1-16:1, 2-16:1), cell envelope (No2), encoded by STT4.
- 2.5253e-05 prot_Q12271 [cytoplasm] + pmet_r_3113 [cell envelope] → 1-phosphatidyl-1D-myo-inositol (1-16:1, 2-16:1) [cell envelope] + phosphate [cell envelope]. PI 3-P phosphatase (1-16:1, 2-16:1), cell envelope (No2), encoded by INP53.
- 2.5253e-05 prot_Q12271 [cytoplasm] + pmet_r_3177 [cell envelope] → phosphate [cell envelope] + 1-phosphatidyl-1D-myo-inositol 3-phosphate (1-16:1, 2-16:1) [cell envelope]. PI 3,5-P2 phosphatase (1-16:1, 2-16:1), cell envelope (No2), encoded by INP53.
- H2O + 1-phosphatidyl-1D-myo-inositol 3,5-bisphosphate (1-18:0, 2-16:1) → pmet_r_3178 in the cell envelope. PI 3,5-P2 phosphatase (1-18:0, 2-16:1), cell envelope (arm), encoded by INP52 or INP53.
- 2.5253e-05 prot_P50942 [cytoplasm] + pmet_r_3178 [cell envelope] → phosphate [cell envelope] + 1-phosphatidyl-1D-myo-inositol 3-phosphate (1-18:0, 2-16:1) [cell envelope]. PI 3,5-P2 phosphatase (1-18:0, 2-16:1), cell envelope (No1), encoded by INP52.
- H2O + 1-phosphatidyl-1D-myo-inositol 3-phosphate (1-18:0, 2-16:1) → pmet_r_3114 in the cell envelope. PI 3-P phosphatase (1-18:0, 2-16:1), cell envelope (arm), encoded by INP52 or INP53.
- 2.5253e-05 prot_P50942 [cytoplasm] + pmet_r_3114 [cell envelope] → 1-phosphatidyl-1D-myo-inositol (1-18:0, 2-16:1) [cell envelope] + phosphate [cell envelope]. PI 3-P phosphatase (1-18:0, 2-16:1), cell envelope (No1), encoded by INP52.
- ATP + 1-phosphatidyl-1D-myo-inositol (1-18:0, 2-16:1) → pmet_r_2822 in the cell envelope. phosphatidylinositol 4-kinase (1-18:0, 2-16:1), cell envelope (arm), encoded by LSB6 or STT4.
- 0.00010028 prot_P42951 [cytoplasm] + pmet_r_2822 [cell envelope] → H+ [cell envelope] + ADP [cell envelope] + 1-phosphatidyl-1D-myo-inositol 4-phosphate (1-18:0, 2-16:1) [cell envelope]. phosphatidylinositol 4-kinase (1-18:0, 2-16:1), cell envelope (No1), encoded by LSB6.
- ATP [cell envelope] + 1-phosphatidyl-1D-myo-inositol 4-phosphate (1-18:0, 2-16:1) [cell envelope] + 0.00015525 prot_P38994 [cytoplasm] → H+ [cell envelope] + ADP [cell envelope] + 1-phosphatidyl-1D-myo-inositol 4,5-bisphosphate (1-18:0, 2-16:1) [cell envelope]. PI 4-P 5-kinase (1-18:0, 2-16:1), cell envelope (No1), encoded by MSS4.
- 1-phosphatidyl-1D-myo-inositol 4,5-bisphosphate (1-18:0, 2-16:1) + H2O → pmet_r_3194 in the cell envelope. PI 4,5-P2 phosphatase (1-18:0, 2-16:1), cell envelope (arm), encoded by INP51 or INP52 or INP53.
- 2.5253e-05 prot_P40559 [cytoplasm] + pmet_r_3194 [cell envelope] → 1-phosphatidyl-1D-myo-inositol 4-phosphate (1-18:0, 2-16:1) [cell envelope] + phosphate [cell envelope]. PI 4,5-P2 phosphatase (1-18:0, 2-16:1), cell envelope (No1), encoded by INP51.
- 1-phosphatidyl-1D-myo-inositol 4-phosphate (1-18:0, 2-16:1) + H2O → pmet_r_3146 in the cell envelope. PI 4-P phosphatase (1-18:0, 2-16:1), cell envelope (arm), encoded by INP52 or INP53.
- 2.5253e-05 prot_P50942 [cytoplasm] + pmet_r_3146 [cell envelope] → 1-phosphatidyl-1D-myo-inositol (1-18:0, 2-16:1) [cell envelope] + phosphate [cell envelope]. PI 4-P phosphatase (1-18:0, 2-16:1), cell envelope (No1), encoded by INP52.
- 2.5253e-05 prot_Q12271 [cytoplasm] + pmet_r_3146 [cell envelope] → 1-phosphatidyl-1D-myo-inositol (1-18:0, 2-16:1) [cell envelope] + phosphate [cell envelope]. PI 4-P phosphatase (1-18:0, 2-16:1), cell envelope (No2), encoded by INP53.
- 2.5253e-05 prot_P50942 [cytoplasm] + pmet_r_3194 [cell envelope] → 1-phosphatidyl-1D-myo-inositol 4-phosphate (1-18:0, 2-16:1) [cell envelope] + phosphate [cell envelope]. PI 4,5-P2 phosphatase (1-18:0, 2-16:1), cell envelope (No2), encoded by INP52.
- 2.5253e-05 prot_Q12271 [cytoplasm] + pmet_r_3194 [cell envelope] → 1-phosphatidyl-1D-myo-inositol 4-phosphate (1-18:0, 2-16:1) [cell envelope] + phosphate [cell envelope]. PI 4,5-P2 phosphatase (1-18:0, 2-16:1), cell envelope (No3), encoded by INP53.
- 0.00010028 prot_P37297 [cytoplasm] + pmet_r_2822 [cell envelope] → H+ [cell envelope] + ADP [cell envelope] + 1-phosphatidyl-1D-myo-inositol 4-phosphate (1-18:0, 2-16:1) [cell envelope]. phosphatidylinositol 4-kinase (1-18:0, 2-16:1), cell envelope (No2), encoded by STT4.
- 2.5253e-05 prot_Q12271 [cytoplasm] + pmet_r_3114 [cell envelope] → 1-phosphatidyl-1D-myo-inositol (1-18:0, 2-16:1) [cell envelope] + phosphate [cell envelope]. PI 3-P phosphatase (1-18:0, 2-16:1), cell envelope (No2), encoded by INP53.
- 2.5253e-05 prot_Q12271 [cytoplasm] + pmet_r_3178 [cell envelope] → phosphate [cell envelope] + 1-phosphatidyl-1D-myo-inositol 3-phosphate (1-18:0, 2-16:1) [cell envelope]. PI 3,5-P2 phosphatase (1-18:0, 2-16:1), cell envelope (No2), encoded by INP53.
- H2O + 1-phosphatidyl-1D-myo-inositol 3,5-bisphosphate (1-18:1, 2-16:1) → pmet_r_3179 in the cell envelope. PI 3,5-P2 phosphatase (1-18:1, 2-16:1), cell envelope (arm), encoded by INP52 or INP53.
- 2.5253e-05 prot_P50942 [cytoplasm] + pmet_r_3179 [cell envelope] → phosphate [cell envelope] + 1-phosphatidyl-1D-myo-inositol 3-phosphate (1-18:1, 2-16:1) [cell envelope]. PI 3,5-P2 phosphatase (1-18:1, 2-16:1), cell envelope (No1), encoded by INP52.
- H2O + 1-phosphatidyl-1D-myo-inositol 3-phosphate (1-18:1, 2-16:1) → pmet_r_3115 in the cell envelope. PI 3-P phosphatase (1-18:1, 2-16:1), cell envelope (arm), encoded by INP52 or INP53.
- 2.5253e-05 prot_P50942 [cytoplasm] + pmet_r_3115 [cell envelope] → 1-phosphatidyl-1D-myo-inositol (1-18:1, 2-16:1) [cell envelope] + phosphate [cell envelope]. PI 3-P phosphatase (1-18:1, 2-16:1), cell envelope (No1), encoded by INP52.
- ATP + 1-phosphatidyl-1D-myo-inositol (1-18:1, 2-16:1) → pmet_r_2823 in the cell envelope. phosphatidylinositol 4-kinase (1-18:1, 2-16:1), cell envelope (arm), encoded by LSB6 or STT4.
- 0.00010028 prot_P42951 [cytoplasm] + pmet_r_2823 [cell envelope] → H+ [cell envelope] + ADP [cell envelope] + 1-phosphatidyl-1D-myo-inositol 4-phosphate (1-18:1, 2-16:1) [cell envelope]. phosphatidylinositol 4-kinase (1-18:1, 2-16:1), cell envelope (No1), encoded by LSB6.
- ATP [cell envelope] + 1-phosphatidyl-1D-myo-inositol 4-phosphate (1-18:1, 2-16:1) [cell envelope] + 0.00015525 prot_P38994 [cytoplasm] → H+ [cell envelope] + ADP [cell envelope] + 1-phosphatidyl-1D-myo-inositol 4,5-bisphosphate (1-18:1, 2-16:1) [cell envelope]. PI 4-P 5-kinase (1-18:1, 2-16:1), cell envelope (No1), encoded by MSS4.
- 1-phosphatidyl-1D-myo-inositol 4,5-bisphosphate (1-18:1, 2-16:1) + H2O → pmet_r_3195 in the cell envelope. PI 4,5-P2 phosphatase (1-18:1, 2-16:1), cell envelope (arm), encoded by INP51 or INP52 or INP53.
- 2.5253e-05 prot_P40559 [cytoplasm] + pmet_r_3195 [cell envelope] → 1-phosphatidyl-1D-myo-inositol 4-phosphate (1-18:1, 2-16:1) [cell envelope] + phosphate [cell envelope]. PI 4,5-P2 phosphatase (1-18:1, 2-16:1), cell envelope (No1), encoded by INP51.
- 1-phosphatidyl-1D-myo-inositol 4-phosphate (1-18:1, 2-16:1) + H2O → pmet_r_3147 in the cell envelope. PI 4-P phosphatase (1-18:1, 2-16:1), cell envelope (arm), encoded by INP52 or INP53.
- 2.5253e-05 prot_P50942 [cytoplasm] + pmet_r_3147 [cell envelope] → 1-phosphatidyl-1D-myo-inositol (1-18:1, 2-16:1) [cell envelope] + phosphate [cell envelope]. PI 4-P phosphatase (1-18:1, 2-16:1), cell envelope (No1), encoded by INP52.
- 2.5253e-05 prot_Q12271 [cytoplasm] + pmet_r_3147 [cell envelope] → 1-phosphatidyl-1D-myo-inositol (1-18:1, 2-16:1) [cell envelope] + phosphate [cell envelope]. PI 4-P phosphatase (1-18:1, 2-16:1), cell envelope (No2), encoded by INP53.
- 2.5253e-05 prot_P50942 [cytoplasm] + pmet_r_3195 [cell envelope] → 1-phosphatidyl-1D-myo-inositol 4-phosphate (1-18:1, 2-16:1) [cell envelope] + phosphate [cell envelope]. PI 4,5-P2 phosphatase (1-18:1, 2-16:1), cell envelope (No2), encoded by INP52.
- 2.5253e-05 prot_Q12271 [cytoplasm] + pmet_r_3195 [cell envelope] → 1-phosphatidyl-1D-myo-inositol 4-phosphate (1-18:1, 2-16:1) [cell envelope] + phosphate [cell envelope]. PI 4,5-P2 phosphatase (1-18:1, 2-16:1), cell envelope (No3), encoded by INP53.
- 0.00010028 prot_P37297 [cytoplasm] + pmet_r_2823 [cell envelope] → H+ [cell envelope] + ADP [cell envelope] + 1-phosphatidyl-1D-myo-inositol 4-phosphate (1-18:1, 2-16:1) [cell envelope]. phosphatidylinositol 4-kinase (1-18:1, 2-16:1), cell envelope (No2), encoded by STT4.
- 2.5253e-05 prot_Q12271 [cytoplasm] + pmet_r_3115 [cell envelope] → 1-phosphatidyl-1D-myo-inositol (1-18:1, 2-16:1) [cell envelope] + phosphate [cell envelope]. PI 3-P phosphatase (1-18:1, 2-16:1), cell envelope (No2), encoded by INP53.
- 2.5253e-05 prot_Q12271 [cytoplasm] + pmet_r_3179 [cell envelope] → phosphate [cell envelope] + 1-phosphatidyl-1D-myo-inositol 3-phosphate (1-18:1, 2-16:1) [cell envelope]. PI 3,5-P2 phosphatase (1-18:1, 2-16:1), cell envelope (No2), encoded by INP53.
- H2O + 1-phosphatidyl-1D-myo-inositol 3,5-bisphosphate (1-16:0, 2-18:1) → pmet_r_3180 in the cell envelope. PI 3,5-P2 phosphatase (1-16:0, 2-18:1), cell envelope (arm), encoded by INP52 or INP53.
- 2.5253e-05 prot_P50942 [cytoplasm] + pmet_r_3180 [cell envelope] → phosphate [cell envelope] + 1-phosphatidyl-1D-myo-inositol 3-phosphate (1-16:0, 2-18:1) [cell envelope]. PI 3,5-P2 phosphatase (1-16:0, 2-18:1), cell envelope (No1), encoded by INP52.
- H2O + 1-phosphatidyl-1D-myo-inositol 3-phosphate (1-16:0, 2-18:1) → pmet_r_3116 in the cell envelope. PI 3-P phosphatase (1-16:0, 2-18:1), cell envelope (arm), encoded by INP52 or INP53.
- 2.5253e-05 prot_P50942 [cytoplasm] + pmet_r_3116 [cell envelope] → 1-phosphatidyl-1D-myo-inositol (1-16:0, 2-18:1) [cell envelope] + phosphate [cell envelope]. PI 3-P phosphatase (1-16:0, 2-18:1), cell envelope (No1), encoded by INP52.
- ATP + 1-phosphatidyl-1D-myo-inositol (1-16:0, 2-18:1) → pmet_r_2824 in the cell envelope. phosphatidylinositol 4-kinase (1-16:0, 2-18:1), cell envelope (arm), encoded by LSB6 or STT4.
- 0.00010028 prot_P42951 [cytoplasm] + pmet_r_2824 [cell envelope] → H+ [cell envelope] + ADP [cell envelope] + 1-phosphatidyl-1D-myo-inositol 4-phosphate (1-16:0, 2-18:1) [cell envelope]. phosphatidylinositol 4-kinase (1-16:0, 2-18:1), cell envelope (No1), encoded by LSB6.
- ATP [cell envelope] + 1-phosphatidyl-1D-myo-inositol 4-phosphate (1-16:0, 2-18:1) [cell envelope] + 0.00015525 prot_P38994 [cytoplasm] → H+ [cell envelope] + ADP [cell envelope] + 1-phosphatidyl-1D-myo-inositol 4,5-bisphosphate (1-16:0, 2-18:1) [cell envelope]. PI 4-P 5-kinase (1-16:0, 2-18:1), cell envelope (No1), encoded by MSS4.
- 1-phosphatidyl-1D-myo-inositol 4,5-bisphosphate (1-16:0, 2-18:1) + H2O → pmet_r_3196 in the cell envelope. PI 4,5-P2 phosphatase (1-16:0, 2-18:1), cell envelope (arm), encoded by INP51 or INP52 or INP53.
- 2.5253e-05 prot_P40559 [cytoplasm] + pmet_r_3196 [cell envelope] → 1-phosphatidyl-1D-myo-inositol 4-phosphate (1-16:0, 2-18:1) [cell envelope] + phosphate [cell envelope]. PI 4,5-P2 phosphatase (1-16:0, 2-18:1), cell envelope (No1), encoded by INP51.
- 1-phosphatidyl-1D-myo-inositol 4-phosphate (1-16:0, 2-18:1) + H2O → pmet_r_3148 in the cell envelope. PI 4-P phosphatase (1-16:0, 2-18:1), cell envelope (arm), encoded by INP52 or INP53.
- 2.5253e-05 prot_P50942 [cytoplasm] + pmet_r_3148 [cell envelope] → 1-phosphatidyl-1D-myo-inositol (1-16:0, 2-18:1) [cell envelope] + phosphate [cell envelope]. PI 4-P phosphatase (1-16:0, 2-18:1), cell envelope (No1), encoded by INP52.
- 2.5253e-05 prot_Q12271 [cytoplasm] + pmet_r_3148 [cell envelope] → 1-phosphatidyl-1D-myo-inositol (1-16:0, 2-18:1) [cell envelope] + phosphate [cell envelope]. PI 4-P phosphatase (1-16:0, 2-18:1), cell envelope (No2), encoded by INP53.
- 2.5253e-05 prot_P50942 [cytoplasm] + pmet_r_3196 [cell envelope] → 1-phosphatidyl-1D-myo-inositol 4-phosphate (1-16:0, 2-18:1) [cell envelope] + phosphate [cell envelope]. PI 4,5-P2 phosphatase (1-16:0, 2-18:1), cell envelope (No2), encoded by INP52.
- 2.5253e-05 prot_Q12271 [cytoplasm] + pmet_r_3196 [cell envelope] → 1-phosphatidyl-1D-myo-inositol 4-phosphate (1-16:0, 2-18:1) [cell envelope] + phosphate [cell envelope]. PI 4,5-P2 phosphatase (1-16:0, 2-18:1), cell envelope (No3), encoded by INP53.
- 0.00010028 prot_P37297 [cytoplasm] + pmet_r_2824 [cell envelope] → H+ [cell envelope] + ADP [cell envelope] + 1-phosphatidyl-1D-myo-inositol 4-phosphate (1-16:0, 2-18:1) [cell envelope]. phosphatidylinositol 4-kinase (1-16:0, 2-18:1), cell envelope (No2), encoded by STT4.
- 2.5253e-05 prot_Q12271 [cytoplasm] + pmet_r_3116 [cell envelope] → 1-phosphatidyl-1D-myo-inositol (1-16:0, 2-18:1) [cell envelope] + phosphate [cell envelope]. PI 3-P phosphatase (1-16:0, 2-18:1), cell envelope (No2), encoded by INP53.
- 2.5253e-05 prot_Q12271 [cytoplasm] + pmet_r_3180 [cell envelope] → phosphate [cell envelope] + 1-phosphatidyl-1D-myo-inositol 3-phosphate (1-16:0, 2-18:1) [cell envelope]. PI 3,5-P2 phosphatase (1-16:0, 2-18:1), cell envelope (No2), encoded by INP53.
- H2O + 1-phosphatidyl-1D-myo-inositol 3,5-bisphosphate (1-16:1, 2-18:1) → pmet_r_3181 in the cell envelope. PI 3,5-P2 phosphatase (1-16:1, 2-18:1), cell envelope (arm), encoded by INP52 or INP53.
- 2.5253e-05 prot_P50942 [cytoplasm] + pmet_r_3181 [cell envelope] → phosphate [cell envelope] + 1-phosphatidyl-1D-myo-inositol 3-phosphate (1-16:1, 2-18:1) [cell envelope]. PI 3,5-P2 phosphatase (1-16:1, 2-18:1), cell envelope (No1), encoded by INP52.
- H2O + 1-phosphatidyl-1D-myo-inositol 3-phosphate (1-16:1, 2-18:1) → pmet_r_3117 in the cell envelope. PI 3-P phosphatase (1-16:1, 2-18:1), cell envelope (arm), encoded by INP52 or INP53.
- 2.5253e-05 prot_P50942 [cytoplasm] + pmet_r_3117 [cell envelope] → 1-phosphatidyl-1D-myo-inositol (1-16:1, 2-18:1) [cell envelope] + phosphate [cell envelope]. PI 3-P phosphatase (1-16:1, 2-18:1), cell envelope (No1), encoded by INP52.
- ATP + 1-phosphatidyl-1D-myo-inositol (1-16:1, 2-18:1) → pmet_r_2825 in the cell envelope. phosphatidylinositol 4-kinase (1-16:1, 2-18:1), cell envelope (arm), encoded by LSB6 or STT4.
- 0.00010028 prot_P42951 [cytoplasm] + pmet_r_2825 [cell envelope] → H+ [cell envelope] + ADP [cell envelope] + 1-phosphatidyl-1D-myo-inositol 4-phosphate (1-16:1, 2-18:1) [cell envelope]. phosphatidylinositol 4-kinase (1-16:1, 2-18:1), cell envelope (No1), encoded by LSB6.
- ATP [cell envelope] + 1-phosphatidyl-1D-myo-inositol 4-phosphate (1-16:1, 2-18:1) [cell envelope] + 0.00015525 prot_P38994 [cytoplasm] → H+ [cell envelope] + ADP [cell envelope] + 1-phosphatidyl-1D-myo-inositol 4,5-bisphosphate (1-16:1, 2-18:1) [cell envelope]. PI 4-P 5-kinase (1-16:1, 2-18:1), cell envelope (No1), encoded by MSS4.
- 1-phosphatidyl-1D-myo-inositol 4,5-bisphosphate (1-16:1, 2-18:1) + H2O → pmet_r_3197 in the cell envelope. PI 4,5-P2 phosphatase (1-16:1, 2-18:1), cell envelope (arm), encoded by INP51 or INP52 or INP53.
- 2.5253e-05 prot_P40559 [cytoplasm] + pmet_r_3197 [cell envelope] → 1-phosphatidyl-1D-myo-inositol 4-phosphate (1-16:1, 2-18:1) [cell envelope] + phosphate [cell envelope]. PI 4,5-P2 phosphatase (1-16:1, 2-18:1), cell envelope (No1), encoded by INP51.
- 1-phosphatidyl-1D-myo-inositol 4-phosphate (1-16:1, 2-18:1) + H2O → pmet_r_3149 in the cell envelope. PI 4-P phosphatase (1-16:1, 2-18:1), cell envelope (arm), encoded by INP52 or INP53.
- 2.5253e-05 prot_P50942 [cytoplasm] + pmet_r_3149 [cell envelope] → 1-phosphatidyl-1D-myo-inositol (1-16:1, 2-18:1) [cell envelope] + phosphate [cell envelope]. PI 4-P phosphatase (1-16:1, 2-18:1), cell envelope (No1), encoded by INP52.
- 2.5253e-05 prot_Q12271 [cytoplasm] + pmet_r_3149 [cell envelope] → 1-phosphatidyl-1D-myo-inositol (1-16:1, 2-18:1) [cell envelope] + phosphate [cell envelope]. PI 4-P phosphatase (1-16:1, 2-18:1), cell envelope (No2), encoded by INP53.
- 2.5253e-05 prot_P50942 [cytoplasm] + pmet_r_3197 [cell envelope] → 1-phosphatidyl-1D-myo-inositol 4-phosphate (1-16:1, 2-18:1) [cell envelope] + phosphate [cell envelope]. PI 4,5-P2 phosphatase (1-16:1, 2-18:1), cell envelope (No2), encoded by INP52.
- 2.5253e-05 prot_Q12271 [cytoplasm] + pmet_r_3197 [cell envelope] → 1-phosphatidyl-1D-myo-inositol 4-phosphate (1-16:1, 2-18:1) [cell envelope] + phosphate [cell envelope]. PI 4,5-P2 phosphatase (1-16:1, 2-18:1), cell envelope (No3), encoded by INP53.
- 0.00010028 prot_P37297 [cytoplasm] + pmet_r_2825 [cell envelope] → H+ [cell envelope] + ADP [cell envelope] + 1-phosphatidyl-1D-myo-inositol 4-phosphate (1-16:1, 2-18:1) [cell envelope]. phosphatidylinositol 4-kinase (1-16:1, 2-18:1), cell envelope (No2), encoded by STT4.
- 2.5253e-05 prot_Q12271 [cytoplasm] + pmet_r_3117 [cell envelope] → 1-phosphatidyl-1D-myo-inositol (1-16:1, 2-18:1) [cell envelope] + phosphate [cell envelope]. PI 3-P phosphatase (1-16:1, 2-18:1), cell envelope (No2), encoded by INP53.
- 2.5253e-05 prot_Q12271 [cytoplasm] + pmet_r_3181 [cell envelope] → phosphate [cell envelope] + 1-phosphatidyl-1D-myo-inositol 3-phosphate (1-16:1, 2-18:1) [cell envelope]. PI 3,5-P2 phosphatase (1-16:1, 2-18:1), cell envelope (No2), encoded by INP53.
- H2O + 1-phosphatidyl-1D-myo-inositol 3,5-bisphosphate (1-18:0, 2-18:1) → pmet_r_3182 in the cell envelope. PI 3,5-P2 phosphatase (1-18:0, 2-18:1), cell envelope (arm), encoded by INP52 or INP53.
- 2.5253e-05 prot_P50942 [cytoplasm] + pmet_r_3182 [cell envelope] → phosphate [cell envelope] + 1-phosphatidyl-1D-myo-inositol 3-phosphate (1-18:0, 2-18:1) [cell envelope]. PI 3,5-P2 phosphatase (1-18:0, 2-18:1), cell envelope (No1), encoded by INP52.
- H2O + 1-phosphatidyl-1D-myo-inositol 3-phosphate (1-18:0, 2-18:1) → pmet_r_3118 in the cell envelope. PI 3-P phosphatase (1-18:0, 2-18:1), cell envelope (arm), encoded by INP52 or INP53.
- 2.5253e-05 prot_P50942 [cytoplasm] + pmet_r_3118 [cell envelope] → 1-phosphatidyl-1D-myo-inositol (1-18:0, 2-18:1) [cell envelope] + phosphate [cell envelope]. PI 3-P phosphatase (1-18:0, 2-18:1), cell envelope (No1), encoded by INP52.
- ATP + 1-phosphatidyl-1D-myo-inositol (1-18:0, 2-18:1) → pmet_r_2826 in the cell envelope. phosphatidylinositol 4-kinase (1-18:0, 2-18:1), cell envelope (arm), encoded by LSB6 or STT4.
- 0.00010028 prot_P42951 [cytoplasm] + pmet_r_2826 [cell envelope] → H+ [cell envelope] + ADP [cell envelope] + 1-phosphatidyl-1D-myo-inositol 4-phosphate (1-18:0, 2-18:1) [cell envelope]. phosphatidylinositol 4-kinase (1-18:0, 2-18:1), cell envelope (No1), encoded by LSB6.
- ATP [cell envelope] + 1-phosphatidyl-1D-myo-inositol 4-phosphate (1-18:0, 2-18:1) [cell envelope] + 0.00015525 prot_P38994 [cytoplasm] → H+ [cell envelope] + ADP [cell envelope] + 1-phosphatidyl-1D-myo-inositol 4,5-bisphosphate (1-18:0, 2-18:1) [cell envelope]. PI 4-P 5-kinase (1-18:0, 2-18:1), cell envelope (No1), encoded by MSS4.
- 1-phosphatidyl-1D-myo-inositol 4,5-bisphosphate (1-18:0, 2-18:1) + H2O → pmet_r_3198 in the cell envelope. PI 4,5-P2 phosphatase (1-18:0, 2-18:1), cell envelope (arm), encoded by INP51 or INP52 or INP53.
- 2.5253e-05 prot_P40559 [cytoplasm] + pmet_r_3198 [cell envelope] → 1-phosphatidyl-1D-myo-inositol 4-phosphate (1-18:0, 2-18:1) [cell envelope] + phosphate [cell envelope]. PI 4,5-P2 phosphatase (1-18:0, 2-18:1), cell envelope (No1), encoded by INP51.
- 1-phosphatidyl-1D-myo-inositol 4-phosphate (1-18:0, 2-18:1) + H2O → pmet_r_3150 in the cell envelope. PI 4-P phosphatase (1-18:0, 2-18:1), cell envelope (arm), encoded by INP52 or INP53.
- 2.5253e-05 prot_P50942 [cytoplasm] + pmet_r_3150 [cell envelope] → 1-phosphatidyl-1D-myo-inositol (1-18:0, 2-18:1) [cell envelope] + phosphate [cell envelope]. PI 4-P phosphatase (1-18:0, 2-18:1), cell envelope (No1), encoded by INP52.
- 2.5253e-05 prot_Q12271 [cytoplasm] + pmet_r_3150 [cell envelope] → 1-phosphatidyl-1D-myo-inositol (1-18:0, 2-18:1) [cell envelope] + phosphate [cell envelope]. PI 4-P phosphatase (1-18:0, 2-18:1), cell envelope (No2), encoded by INP53.
- 2.5253e-05 prot_P50942 [cytoplasm] + pmet_r_3198 [cell envelope] → 1-phosphatidyl-1D-myo-inositol 4-phosphate (1-18:0, 2-18:1) [cell envelope] + phosphate [cell envelope]. PI 4,5-P2 phosphatase (1-18:0, 2-18:1), cell envelope (No2), encoded by INP52.
- 2.5253e-05 prot_Q12271 [cytoplasm] + pmet_r_3198 [cell envelope] → 1-phosphatidyl-1D-myo-inositol 4-phosphate (1-18:0, 2-18:1) [cell envelope] + phosphate [cell envelope]. PI 4,5-P2 phosphatase (1-18:0, 2-18:1), cell envelope (No3), encoded by INP53.
- 0.00010028 prot_P37297 [cytoplasm] + pmet_r_2826 [cell envelope] → H+ [cell envelope] + ADP [cell envelope] + 1-phosphatidyl-1D-myo-inositol 4-phosphate (1-18:0, 2-18:1) [cell envelope]. phosphatidylinositol 4-kinase (1-18:0, 2-18:1), cell envelope (No2), encoded by STT4.
- 2.5253e-05 prot_Q12271 [cytoplasm] + pmet_r_3118 [cell envelope] → 1-phosphatidyl-1D-myo-inositol (1-18:0, 2-18:1) [cell envelope] + phosphate [cell envelope]. PI 3-P phosphatase (1-18:0, 2-18:1), cell envelope (No2), encoded by INP53.
- 2.5253e-05 prot_Q12271 [cytoplasm] + pmet_r_3182 [cell envelope] → phosphate [cell envelope] + 1-phosphatidyl-1D-myo-inositol 3-phosphate (1-18:0, 2-18:1) [cell envelope]. PI 3,5-P2 phosphatase (1-18:0, 2-18:1), cell envelope (No2), encoded by INP53.
- H2O + 1-phosphatidyl-1D-myo-inositol 3,5-bisphosphate (1-18:1, 2-18:1) → pmet_r_3183 in the cell envelope. PI 3,5-P2 phosphatase (1-18:1, 2-18:1), cell envelope (arm), encoded by INP52 or INP53.
- 2.5253e-05 prot_P50942 [cytoplasm] + pmet_r_3183 [cell envelope] → phosphate [cell envelope] + 1-phosphatidyl-1D-myo-inositol 3-phosphate (1-18:1, 2-18:1) [cell envelope]. PI 3,5-P2 phosphatase (1-18:1, 2-18:1), cell envelope (No1), encoded by INP52.
- H2O + 1-phosphatidyl-1D-myo-inositol 3-phosphate (1-18:1, 2-18:1) → pmet_r_3119 in the cell envelope. PI 3-P phosphatase (1-18:1, 2-18:1), cell envelope (arm), encoded by INP52 or INP53.
- 2.5253e-05 prot_P50942 [cytoplasm] + pmet_r_3119 [cell envelope] → 1-phosphatidyl-1D-myo-inositol (1-18:1, 2-18:1) [cell envelope] + phosphate [cell envelope]. PI 3-P phosphatase (1-18:1, 2-18:1), cell envelope (No1), encoded by INP52.
- ATP + 1-phosphatidyl-1D-myo-inositol (1-18:1, 2-18:1) → pmet_r_2827 in the cell envelope. phosphatidylinositol 4-kinase (1-18:1, 2-18:1), cell envelope (arm), encoded by LSB6 or STT4.